# Viral life cycle - HIV-1 - Ralstonia solanacearum CMR15
KEGG pathway rsm03250
Organism: Ralstonia solanacearum CMR15 (Prokaryotes > Bacteria > Betaproteobacteria > Ralstonia)
Projected from a reference pathway through KEGG orthologs, so not all of it need apply to this organism.
Class: Genetic Information Processing > Information processing in viruses

Genes
  ppiA (CMR15_20371): peptidyl-prolyl cis-trans isomerase [K03767; EC 5.2.1.8]
